Terpenoid backbone biosynthesis in Campylobacter jejuni jejuni 81 176
Subsystem of AGORA2 Campylobacter jejuni jejuni 81 176, a genome-scale metabolic model of Campylobacter jejuni jejuni 81 176, version 2.01. It holds 15 reactions and 9 genes.

reaction | equation | compartment | EC | gene rule | PMID
DXPS: 1-deoxy-D-xylulose 5-phosphate synthase | Glyceraldehyde 3-phosphate + H+ + Pyruvate => CO2 + 1-deoxy-D-xylulose 5-phosphate | cytosol | 4.1.3.37 | 354242.17.335.peg | -
DXPRIr: 1-deoxy-D-xylulose reductoisomerase, reversible | 1-deoxy-D-xylulose 5-phosphate + H+ + NADPH <=> 2-C-methyl-D-erythritol 4-phosphate + NADP+ | cytosol | 1.1.1.267 | 6666666.58933.peg.1337 | -
MEPCT: 2-C-methyl-D-erythritol 4-phosphate cytidylyltransferase | 2-C-methyl-D-erythritol 4-phosphate + CTP + H+ => 4-(cytidine 5-diphospho)-2-C-methyl-D-erythritol + Diphosphate | cytosol | 2.7.7.60 | 6666666.58933.peg.1584 | -
CDPMEK: 4-(cytidine 5-diphospho)-2-C-methyl-D-erythritol kinase | 4-(cytidine 5-diphospho)-2-C-methyl-D-erythritol + ATP => 2-phospho-4-(cytidine 5-diphospho)-2-C-methyl-D-erythritol + ADP + H+ | cytosol | 2.7.1.148 | 6666666.58933.peg.1117 | -
MECDPS: 2-C-methyl-D-erythritol 2,4-cyclodiphosphate synthase | 2-phospho-4-(cytidine 5-diphospho)-2-C-methyl-D-erythritol => 2-C-methyl-D-erythritol 2,4-cyclodiphosphate + CMP | cytosol | 4.6.1.12 | 6666666.58933.peg.1584 | -
MECDPDH2: 2C-methyl-D-erythritol 2,4 cyclodiphosphate dehydratase | 2-C-methyl-D-erythritol 2,4-cyclodiphosphate + NADH => 1-hydroxy-2-methyl-2-(E)-butenyl 4-diphosphate + H2O + NAD+ | cytosol | 1.17.7.1 | 6666666.58933.peg.716 | -
DMPPS: 1-hydroxy-2-methyl-2-(E)-butenyl 4-diphosphate reductase (dmpp) | 1-hydroxy-2-methyl-2-(E)-butenyl 4-diphosphate + H+ + NADH => Dimethylallyl diphosphate + H2O + NAD+ | cytosol | 1.17.1.2 | 6666666.58933.peg.903 | -
DMPPS2r: 4-hydroxy-3-methylbut-2-enyl diphosphate reductase (NADP), reversible | 1-hydroxy-2-methyl-2-(E)-butenyl 4-diphosphate + H+ + NADPH <=> Dimethylallyl diphosphate + H2O + NADP+ | cytosol | 1.17.1.2 | 6666666.58933.peg.903 | -
IPDPS: 1-hydroxy-2-methyl-2-(E)-butenyl 4-diphosphate reductase (ipdp) | 1-hydroxy-2-methyl-2-(E)-butenyl 4-diphosphate + H+ + NADH => H2O + Isopentenyl diphosphate + NAD+ | cytosol | 1.17.1.2 | 6666666.58933.peg.903 | -
GGTT: geranylgeranyltranstransferase | 2-trans,6-trans,10-trans-geranylgeranyl diphosphate(3-) + Isopentenyl diphosphate => all-trans-Pentaprenyl diphosphate + Diphosphate | cytosol | 2.5.1.81 | 6666666.58933.peg.574 or 6666666.58933.peg.1621 | -
PPTT: trans-pentaprenyltranstransferase | Isopentenyl diphosphate + all-trans-Pentaprenyl diphosphate => all-trans-Hexaprenyl diphosphate + Diphosphate | cytosol | 2.5.1.90 | 6666666.58933.peg.574 or 6666666.58933.peg.1621 | -
HEXTT: trans-hexaprenyltranstransferase | all-trans-Hexaprenyl diphosphate + Isopentenyl diphosphate => all-trans-Heptaprenyl diphosphate + Diphosphate | cytosol | 2.5.1.30 | 6666666.58933.peg.574 or 6666666.58933.peg.1621 | -
HETT: all-trans-Heptaprenyltransferase | all-trans-Heptaprenyl diphosphate + Isopentenyl diphosphate => all-trans-Octaprenyl diphosphate + Diphosphate | cytosol | 2.5.1.90 | 6666666.58933.peg.574 or 6666666.58933.peg.1621 | -
IPDPUPT: di-trans,poly-cis-Decaprenyl-diphosphate:isopentenyl-diphosphate | 7 Isopentenyl diphosphate + trans,trans,cis-Geranylgeranyl diphosphate => 7 Diphosphate + Undecaprenyl diphosphate | cytosol | 2.5.1.31 | 6666666.58933.peg.843 | -
IPDPS2: isopentenyl-diphosphateNAD(P)+ oxidoreductase | 1-hydroxy-2-methyl-2-(E)-butenyl 4-diphosphate + H+ + NADPH => H2O + Isopentenyl diphosphate + NADP+ | cytosol | 1.17.1.2 | 6666666.58933.peg.903 | -